Lactobacillus acetotolerans strain UBA4886 (Tjmoutinho/Lactobacillus), a genome-scale metabolic model of Lactobacillus acetotolerans: subsystems with one or two reactions
The model file names no subsystems; reactions are grouped by the subsystem or pathway that their identifiers have in BiGG, VMH, KEGG or MetaCyc, so a group may be only a fragment of its pathway.

1. ATP:D-fructose-6-phosphate 1-phosphotransferase, EC 2.7.1.11
   ATP + D-fructose-6-phosphate <-> ADP + H+ + D-fructose-1,6-bisphosphate  (cytosol)
   Genes: 1600_._16_._peg_._161 or (1600_._16_._peg_._278 or 1600_._16_._peg_._279)
2. D-fructose-1,6-bisphosphate D-glyceraldehyde-3-phosphate-lyase (glycerone-phosphate-forming), EC 4.1.2.13
   D-fructose-1,6-bisphosphate <-> Glycerone-phosphate + Glyceraldehyde3-phosphate  (cytosol)
   Genes: 1600_._16_._peg_._1337
Subsystem: Methane metabolism

1. diphosphate phosphohydrolase, EC 3.6.1.1
   H2O + PPi -> 2 Phosphate + H+  (cytosol)
   Genes: 1600_._16_._peg_._720
Subsystem: (aminomethyl)phosphonate degradation

1. D-erythrose 4-phosphate:NAD+ oxidoreductase, EC 1.2.1.72
   H2O + NAD + D-Erythrose4-phosphate -> NADH + 2 H+ + 4-Phosphoerythronate  (cytosol)
   Genes: 1600_._16_._peg_._483
2. Pyridoxal 5-phosphate synthase
   L-Glutamine + Glyceraldehyde3-phosphate + D-Ribulose5-phosphate -> 3 H2O + Phosphate + Pyridoxal phosphate + L-Glutamate + H+  (cytosol)
Subsystem: Vitamin B6 metabolism

1. N-Acetyl-beta-alanine amidohydrolase, EC 3.5.1.21
   H2O + N-Acetyl-beta-alanine <-> Acetate + beta-Alanine  (cytosol)
   Genes: 1600_._16_._peg_._135
Subsystem: beta-Alanine metabolism

1. CTP:ethanolamine-phosphate cytidylyltransferase, EC 2.7.7.14
   CTP + Ciliatine <-> PPi + H+ + CMPciliatine  (cytosol)
   Genes: 1600_._16_._peg_._872
Subsystem: Phosphonate and phosphinate metabolism

1. ATP:acetate phosphotransferase, EC 2.7.2.1, 2.7.2.15
   ATP + Acetate <-> ADP + Acetylphosphate  (cytosol)
   Genes: 1600_._16_._peg_._1078
2. acetyl-CoA:phosphate acetyltransferase, EC 2.3.1.8
   Phosphate + Acetyl-CoA <-> CoA + Acetylphosphate  (cytosol)
   Genes: 1600_._16_._peg_._490
Subsystem: Taurine and hypotaurine metabolism

1. N-(D-1-carboxyethyl)-beta-alanine:NAD+ oxidoreductase (beta-alanine-forming), EC 1.5.1.26
   H2O + NAD + beta-Alanopine <-> NADH + Pyruvate + H+ + beta-Alanine  (cytosol)
   Genes: 1600_._16_._peg_._34
Subsystem: pyruvate fermentation to opines

1. Acetyl-CoA:acetyl-CoA C-acetyltransferase, EC 2.3.1.9
   2 Acetyl-CoA <-> CoA + Acetoacetyl-CoA  (cytosol)
   Genes: 1600_._16_._peg_._193 or 1600_._16_._peg_._193
Subsystem: Fatty Acid Degradation

1. rxn07312, EC 2.1.1.41
   S-Adenosyl-L-methionine + Cycloartenol <-> S-Adenosyl-homocysteine + H+ + 24-Methylenecycloartanol  (cytosol)
   Genes: 1600_._16_._peg_._35
2. S-Adenosyl-L-methionine:zymosterol C-methyltransferase, EC 2.1.1.41
   S-Adenosyl-L-methionine + Zymosterol <-> S-Adenosyl-homocysteine + H+ + Fecosterol  (cytosol)
   Genes: 1600_._16_._peg_._35
Subsystem: Steroid biosynthesis

1. Sphingomyelin cholinephosphohydrolase, EC 3.1.4.12
   H2O + Sphingomyelin <-> H+ + Ceramide + Phosphocholine  (cytosol)
   Genes: 1600_._16_._peg_._164
Subsystem: Sphingolipid metabolism

1. sucrose:sucrose 1'-beta-D-fructosyltransferase, EC 2.4.1.99
   2 Sucrose <-> D-Glucose + 1F-beta-D-Fructosylsucrose  (cytosol)
   Genes: 1600_._16_._peg_._1108
Subsystem: fructan biosynthesis

1. ATP:3'-dephospho-CoA 5-triphosphoribosyltransferase, EC 2.4.2.52, 2.7.8.25
   ATP + Dephospho-CoA <-> Adenine + 2'-(5''-triphosphoribosyl)-3'-dephospho-CoA  (cytosol)
   Genes: 1600_._16_._peg_._614
Subsystem: citrate lyase activation

1. ATP:riboflavin 5'-phosphotransferase, EC 2.7.1.26
   ATP + Riboflavin <-> ADP + FMN + H+  (cytosol)
   Genes: 1600_._16_._peg_._66 and 1600_._16_._peg_._66
2. ATP:FMN adenylyltransferase, EC 2.7.7.2
   ATP + FMN -> PPi + FAD  (cytosol)
   Genes: 1600_._16_._peg_._66 and 1600_._16_._peg_._66
Subsystem: Riboflavin metabolism

1. Sedoheptulose 1,7-bisphosphate D-glyceraldehyde-3-phosphate-lyase, EC 4.1.2.-, 4.1.2.13
   Sedoheptulose 1,7-bisphosphate <-> Glycerone-phosphate + D-Erythrose4-phosphate  (cytosol)
   Genes: 1600_._16_._peg_._1337
2. D-fructose-6-phosphate D-erythrose-4-phosphate-lyase (adding phosphate; acetyl-phosphate-forming), EC 4.1.2.22
   Phosphate + D-fructose-6-phosphate -> H2O + Acetylphosphate + D-Erythrose4-phosphate  (cytosol)
   Genes: 1600_._16_._peg_._570
Subsystem: Carbon fixation in photosynthetic organisms

1. beta-Alanyl-N(pai)-methyl-L-histidine hydrolase, EC 3.4.13.20, 3.4.13.5
   H2O + Anserine <-> beta-Alanine + 1-Methylhistidine  (cytosol)
   Genes: 1600_._16_._peg_._1171
2. 5-Formiminotetrahydrofolate:L-glutamate N-formiminotransferase, EC 2.1.2.5
   L-Glutamate + 5-Formiminotetrahydrofolate <-> Tetrahydrofolate + N-Formimino-L-glutamate  (cytosol)
   Genes: 1600_._16_._peg_._886
Subsystem: Histidine metabolism

1. acetyl-CoA:acetoacetyl-CoA C-acetyltransferase (thioester-hydrolysing, carboxymethyl-forming), EC 2.3.3.10, 4.1.3.5
   H2O + Acetyl-CoA + Acetoacetyl-CoA -> CoA + H+ + HMG-CoA  (cytosol)
   Genes: 1600_._16_._peg_._191
Subsystem: Synthesis and degradation of ketone bodies

1. rxn07261, EC 2.7.8.1
   CMP + 2 H+ + Plasmenylethanolamine <-> CDPethanolamine + 1-Alkenyl-2-acylglycerol  (cytosol)
   Genes: 1600_._16_._peg_._383
2. CDPethanolamine:1-alkyl-2-acylglycerol ethanolaminephosphotransferase, EC 2.7.8.1
   CDPethanolamine + 1-Alkyl-2-acylglycerol <-> CMP + 2 H+ + 1-Alkyl-2-acylglycerophosphoethanolamine  (cytosol)
   Genes: 1600_._16_._peg_._383
Subsystem: Ether lipid metabolism

1. 6-Amino-2-oxohexanoate cyclation
   2-Oxo-6-aminocaproate -> H2O + H+ + delta1-Piperideine-2-carboxylate  (cytosol)
2. N2-(D-1-carboxylethyl)-L-lysine:NADP+ oxidoreductase (L-lysine-forming), EC 1.5.1.16
   H2O + NADP + Lysopine <-> NADPH + Pyruvate + L-Lysine + H+  (cytosol)
   Genes: 1600_._16_._peg_._198
Subsystem: Lysine degradation

1. S-Adenosyl-L-methionine:5,7,4'-trihydroxyflavone 4'-O-methyltransferase, EC 2.1.1.75
   S-Adenosyl-L-methionine + Apigenin <-> S-Adenosyl-homocysteine + H+ + Acacetin  (cytosol)
   Genes: 1600_._16_._peg_._434
Subsystem: Flavone and flavonol biosynthesis

1. (R)-Acetoin racemase, EC 5.1.2.4
   ACTN <-> (S)-Acetoin  (cytosol)
   Genes: 1600_._16_._peg_._880
Subsystem: Butanoate metabolism

1. ATP:streptomycin 6-phosphotransferase, EC 2.7.1.72
   ATP + Streptomycin <-> ADP + Streptomycin 6-phosphate  (cytosol)
   Genes: 1600_._16_._peg_._278 or 1600_._16_._peg_._279
Subsystem: Streptomycin biosynthesis

1. Farnesyl diphosphate:Isopentenyl diphosphate farnesyl cistransferase, EC 2.5.1.-
   Isopentenyldiphosphate + Farnesyldiphosphate -> PPi + H+ + trans,trans,cis-Geranylgeranyl diphosphate  (cytosol)
   Genes: 1600_._16_._peg_._427
Subsystem: rubber biosynthesis

1. nitrite:NADP+ oxidoreductase, EC 1.7.1.2, 1.7.1.3
   H2O + NADP + Nitrite <-> NADPH + H+ + Nitrate  (cytosol)
   Genes: 1600_._16_._peg_._826
Subsystem: Nitrogen metabolism

1. dimethylallyl-diphosphate:leachianone-G 2''-dimethylallyltransferase, EC 2.5.1.71
   DMAPP + Leachianone G <-> PPi + H+ + Sophoraflavanone G  (cytosol)
   Genes: 1600_._16_._peg_._1152
Subsystem: sophoraflavanone G biosynthesis

1. rxn11040, EC 1.1.1.343, 1.1.1.44
   NAD + 6-Phospho-D-gluconate <-> NADH + CO2 + D-Ribulose5-phosphate  (cytosol)
   Genes: 1600_._16_._peg_._853
Subsystem: heterolactic fermentation

1. F(1)-ATPase, EC 3.6.3.14, 7.1.2.2
   ADP [cytosol] + Phosphate [cytosol] + 4 H+ [extracellular] <-> H2O [cytosol] + ATP [cytosol] + 3 H+ [cytosol]
   Genes: 1600_._16_._peg_._618 and 1600_._16_._peg_._619 and 1600_._16_._peg_._620 and 1600_._16_._peg_._621 and 1600_._16_._peg_._622
Subsystem: ATP biosynthesis

1. dichloromethane chloride-lyase (adding H2O; chloride-hydrolysing; formaldehyde-forming), EC 4.5.1.3
   H2O + Dichloromethane <-> Formaldehyde + 2 H+ + 2 Cl-  (cytosol)
   Genes: 1600_._16_._peg_._190
Subsystem: Chloroalkane and chloroalkene degradation

1. alanine racemase, EC 5.1.1.1
   L-Alanine <-> D-Alanine  (cytosol)
   Genes: 1600_._16_._peg_._542 or 1600_._16_._peg_._304
2. D-AlanineD-Alanine ligase (ADP-forming), EC 6.3.2.4
   ATP + 2 D-Alanine -> ADP + Phosphate + H+ + Ala-Ala  (cytosol)
Subsystem: D-Alanine metabolism

1. CTP:3-deoxy-D-manno-octulosonate cytidylyltransferase, EC 2.7.7.38
   CTP + KDO -> PPi + H+ + CMP-KDO  (cytosol)
   Genes: 1600_._16_._peg_._426
Subsystem: Lipopolysaccharide biosynthesis

1. D-lactate dehydrogenase, EC 1.1.-.-, 1.1.2.4, 1.1.5.-
   D-Lactate + Ubiquinone-8 -> Pyruvate + Ubiquinol-8  (cytosol)
   Genes: 1600_._16_._peg_._535 or 1600_._16_._peg_._760
Subsystem: superpathway of methylglyoxal degradation

1. violaxanthin-neoxanthin isomerase (epoxide-opening), EC 5.3.99.9
   Violaxanthin <-> Neoxanthin  (cytosol)
   Genes: 1600_._16_._peg_._218 or 1600_._16_._peg_._498
2. violaxanthin-neoxanthin isomerase (epoxide-opening), EC 5.3.99.9
   9'-cis-Neoxanthin <-> 9-cis-Violaxanthin  (cytosol)
   Genes: 1600_._16_._peg_._218 or 1600_._16_._peg_._498
Subsystem: Carotenoid biosynthesis

1. (Z)-phenylacetaldehyde-oxime hydro-lyase, EC 4.99.1.7
   (Z)-Phenylacetaldehyde oxime <-> H2O + Benzyl cyanide  (cytosol)
   Genes: 1600_._16_._peg_._542
Subsystem: Cyanoamino acid metabolism

1. ATP:glycerol 3-phosphotransferase, EC 2.7.1.30
   ATP + Glycerol <-> ADP + H+ + Glycerol-3-phosphate  (cytosol)
   Genes: 1600_._16_._peg_._916
Subsystem: Glycerolipid metabolism

1. rxn07493, EC 2.7.7.-, 2.7.7.69
   Phosphate + H+ + GDP-L-galactose <-> GDP + L-Galactose 1-phosphate  (cytosol)
   Genes: 1600_._16_._peg_._233
Subsystem: Ascorbate and aldarate metabolism

1. CMP-N-acetylneuraminate:alpha-N-acetylneuraminyl-2,3-beta-D-galactoside alpha-2,8-N-acetylneuraminyltransferase, EC 2.4.99.8
   CMP-N-acetylneuraminate + GM3 <-> CMP + H+ + GD3  (cytosol)
   Genes: 1600_._16_._peg_._1118
Subsystem: Glycosphingolipid biosynthesis - ganglio series

1. 4-Carboxymuconolactone carboxy-lyase, EC 4.1.1.44
   H+ + 4-Carboxymuconolactone -> CO2 + 3-oxoadipate-enol-lactone  (cytosol)
   Genes: 1600_._16_._peg_._906
2. 4-hydroxybenzoate,NADH:oxygen oxidoreductase (1-hydroxylating, decarboxylating), EC 1.14.13.64
   H2O + NAD + CO2 + Quinol -> NADH + O2 + 2 H+ + 4-Hydroxybenzoate  (cytosol)
Subsystem: Benzoate degradation

1. rxn02604, EC 3.2.1.119
   Mandelonitrile + Vicianose <-> H2O + (R)-Vicianin  (cytosol)
   Genes: 1600_._16_._peg_._1308
Subsystem: vicianin bioactivation

1. 5'-deoxy-5-fluorocytidine aminohydrolase, EC 3.5.4.5
   H2O + H+ + 5'-Deoxy-5-fluorocytidine <-> NH3 + Doxifluridine  (cytosol)
   Genes: 1600_._16_._peg_._1121
Subsystem: Drug metabolism - other enzymes

1. methyloxaloacetate carboxy-lyase (2-oxobutanoate-forming), EC 4.1.1.3
   CO2 + 2-Oxobutyrate <-> H+ + Methyloxaloacetate  (cytosol)
   Genes: 1600_._16_._peg_._575
Subsystem: C5-Branched dibasic acid metabolism

1. 4-Hydroxyphenylpyruvate:oxygen oxidoreductase (decarboxylating), EC 1.2.3.13
   O2 + 2 p-hydroxyphenylpyruvate <-> 2 CO2 + 2 4-Hydroxyphenylacetate  (cytosol)
   Genes: 1600_._16_._peg_._855 or 1600_._16_._peg_._857
Subsystem: Tyrosine metabolism

1. ATP:Sedoheptulose 7-phosphate 1-phosphotransferase, EC 2.7.1.11
   ATP + Sedoheptulose7-phosphate <-> ADP + H+ + Sedoheptulose 1,7-bisphosphate  (cytosol)
   Genes: 1600_._16_._peg_._161 or (1600_._16_._peg_._278 or 1600_._16_._peg_._279)
Subsystem: sedoheptulose bisphosphate bypass

1. D-glucose-6-phosphate:NADP+ 1-oxidoreductase, EC 1.1.1.363, 1.1.1.49
   NADP + D-glucose-6-phosphate <-> NADPH + H+ + 6-phospho-D-glucono-1-5-lactone  (cytosol)
   Genes: 1600_._16_._peg_._82 or 1600_._16_._peg_._83
Subsystem: pentose phosphate pathway (oxidative branch) I

1. 7,8-dihydropteroate:L-glutamate ligase (ADP-forming), EC 6.3.2.12, 6.3.2.17
   ATP + L-Glutamate + Dihydropteroate -> ADP + Phosphate + H+ + Dihydrofolate  (cytosol)
   Genes: 1600_._16_._peg_._99 and 1600_._16_._peg_._99
2. Tetrahydrofolate:L-glutamate gamma-ligase (ADP-forming), EC 6.3.2.17
   ATP + L-Glutamate + Tetrahydrofolate -> ADP + Phosphate + H+ + THF-L-glutamate  (cytosol)
   Genes: 1600_._16_._peg_._99 and 1600_._16_._peg_._99
Subsystem: Folate biosynthesis

1. (S)-3-methyl-2-oxopentanoate:NAD+ 2-oxidoreductase (CoA-methylbutanoylating), EC 1.2.1.-, 1.2.1.25
   NAD + CoA + 3MOP -> NADH + CO2 + 2-Methylbutyryl-CoA  (cytosol)
Subsystem: L-isoleucine degradation I

1. UDPglucose:D-glucose-6-phosphate 1-alpha-D-glucosyltransferase, EC 2.4.1.15
   UDP + Trehalose 6-phosphate -> UDP-glucose + D-glucose-6-phosphate  (cytosol)
Subsystem: trehalose biosynthesis I

1. 4-methyl-2-oxopentanoate:NAD+ oxidoreductase (CoA-mehtylpropanoylating), EC 1.2.1.25
   NAD + CoA + 4MOP -> NADH + CO2 + Isovaleryl-CoA  (cytosol)
Subsystem: L-leucine degradation I

1. UDP-N-acetyl-D-mannosamine:N-acetyl-beta-D-glucosaminyldiphosphoundecaprenol beta-1,4-N-acetylmannosaminyltransferase, EC 2.4.1.187
   UDP-N-acetyl-D-mannosamine + Undecaprenyl diphospho N-acetyl-glucosamine -> UDP + N-Acetyl-beta-D-mannosaminyl-1,4-N-acetyl-D- glucosaminyldiphosphoundecaprenol  (cytosol)
Subsystem: poly(ribitol phosphate) wall teichoic acid biosynthesis I (B. subtilis)

1. 1,4-dihydroxy-2-naphthoate octaprenyltransferase, EC 2.5.1.74
   1-4-Dihydroxy-2-naphthoate + Farnesylfarnesylgeraniol -> CO2 + PPi + 2-Demethylmenaquinol 8  (cytosol)
Subsystem: superpathway of chorismate metabolism

1. S-adenosyl-L-methionine:N,N-dimethylglycine N-methyltransferase, EC 2.1.1.-, 2.1.1.157, 2.1.1.161
   S-Adenosyl-homocysteine + H+ + BET -> S-Adenosyl-L-methionine + Dimethylglycine  (cytosol)
2. S-adenosyl-L-methionine:sarcosine N-methyltransferase, EC 2.1.1.-, 2.1.1.156, 2.1.1.157
   S-Adenosyl-homocysteine + H+ + Dimethylglycine -> S-Adenosyl-L-methionine + Sarcosine  (cytosol)
Subsystem: glycine betaine biosynthesis IV (from glycine)

1. UDP-N-acetyl-D-glucosamine:undecaprenyl-phosphate N-acetyl-D-glucosamine phosphotransferase, EC 2.7.8.33
   UDP-N-acetylglucosamine + Undecaprenylphosphate -> UMP + Undecaprenyl diphospho N-acetyl-glucosamine  (cytosol)
Subsystem: enterobacterial common antigen biosynthesis